One subsystem of Model Exported from COBRA Toolbox (emilpaulitz/PCM), a genome-scale metabolic model of an organism or community that the file does not name: 54 reactions and 24 genes.

1. (S)-malate:NAD+ oxidoreductase (decarboxylating), EC 1.1.1.38, 1.1.1.39
   Malate + NAD+ + 0.447846 prot_standard => NADH + Pyruvate + CO2, carbon dioxide  (chloroplast)
   Note: Imported from aragem model, gpr from Uniprot

2. RuBisCO, EC 4.1.1.39
   H2O, water + Ribulose 1,5-bisphosphate + CO2, carbon dioxide + 1.14905 prot_G00315 + 3.58774 prot_O03042 => 2 H+, proton + 2 3-Phosphoglycerate + rubisco carboxylation/oxygenation constraint  (chloroplast)
   Genes: ATYo_0_1G59880 and AtCg00490

3. (S)-malate:NADP+ oxidoreductase (reversible), EC 1.1.1.82
   NADPH + Oxaloacetate + H+, proton + 0.00736568 prot_G01391 => NADP+ + Malate  (chloroplast)
   Genes: ATYo_0_5G57020

4. (S)-malate:NADP+ oxidoreductase, EC 1.1.1.82
   NADP+ + Malate + 0.00736568 prot_G01391 => NADPH + Oxaloacetate + H+, proton  (chloroplast)
   Genes: ATYo_0_5G57020

5. phosphate:oxaloacetate carboxy-lyase (adding phosphate;phosphoenolpyruvate-forming), EC 4.1.1.31
   Orthophosphate + Oxaloacetate + H+, proton + 0.447846 prot_standard => H2O, water + Phosphoenolpyruvate + CO2, carbon dioxide  (chloroplast)
   Note: Imported from aragem model, gpr from Uniprot

6. D-Fructose-1,6-bisphosphate 1-phosphohydrolase, EC 3.1.3.11
   H2O, water + Fructose 1,6-bisphosphate + 4.18011 prot_G00855 => Orthophosphate + 2 H+, proton + D-Fructose 6-phosphate  (chloroplast)
   Genes: ATYo_0_3G49160

7. D-glyceraldehyde-3-phosphate:NAD+ oxidoreductase (phosphorylating) (reversible), EC 1.2.1.12, 1.2.1.59
   NADH + H+, proton + 3-Phospho-D-glyceroyl phosphate + 0.140667 prot_G00032 => Orthophosphate + Glyceraldehyde 3-phosphate + NAD+  (chloroplast)
   Genes: ATYo_0_1G25310

8. D-glyceraldehyde-3-phosphate aldose-ketose-isomerase, EC 5.3.1.1
   Glyceraldehyde 3-phosphate + 0.00227774 prot_G00527 => glycerone phosphate  (chloroplast)
   Genes: ATYo_0_2G20830

9. D-glyceraldehyde-3-phosphate aldose-ketose-isomerase (reversible), EC 5.3.1.1
   glycerone phosphate + 0.00711163 prot_G00527 => Glyceraldehyde 3-phosphate  (chloroplast)
   Genes: ATYo_0_2G20830

10. D-glyceraldehyde-3-phosphate:NAD+ oxidoreductase (phosphorylating), EC 1.2.1.12, 1.2.1.59
   Orthophosphate + Glyceraldehyde 3-phosphate + NAD+ + 0.0862292 prot_G00032 => NADH + H+, proton + 3-Phospho-D-glyceroyl phosphate  (chloroplast)
   Genes: ATYo_0_1G25310

11. D-glyceraldehyde-3-phosphate:NAD+ oxidoreductase (phosphorylating) (reversible), EC 1.2.1.12, 1.2.1.59
   NADH + H+, proton + 3-Phospho-D-glyceroyl phosphate + 0.140475 prot_G00365 => Orthophosphate + Glyceraldehyde 3-phosphate + NAD+  (chloroplast)
   Genes: ATYo_0_1G71650

12. D-glyceraldehyde-3-phosphate:NAD+ oxidoreductase (phosphorylating), EC 1.2.1.12, 1.2.1.59
   Orthophosphate + Glyceraldehyde 3-phosphate + NAD+ + 0.0861111 prot_G00365 => NADH + H+, proton + 3-Phospho-D-glyceroyl phosphate  (chloroplast)
   Genes: ATYo_0_1G71650

13. D-glyceraldehyde-3-phosphate:NADP+ oxidoreductase (phosphorylating), EC 1.2.1.13, 1.2.1.59
   NADPH + H+, proton + 3-Phospho-D-glyceroyl phosphate + 0.0234215 prot_G00796 => NADP+ + Orthophosphate + Glyceraldehyde 3-phosphate  (chloroplast)
   Genes: ATYo_0_3G35610

14. D-Fructose 6-phosphate:D-glyceraldehyde-3-phosphate glycolaldehyde transferase, EC 2.2.1.1
   D-Fructose 6-phosphate + Glyceraldehyde 3-phosphate + 0.173307 prot_G00465 => 2 H+, proton + Xylulose 5-phosphate + Erythrose 4-phosphate  (chloroplast)
   Genes: ATYo_0_2G43730

15. D-glyceraldehyde-3-phosphate:NADP+ oxidoreductase (phosphorylating), EC 1.2.1.13, 1.2.1.59
   NADPH + H+, proton + 3-Phospho-D-glyceroyl phosphate + 0.0236224 prot_G00114 + 0.0262377 prot_G00337 => NADP+ + Orthophosphate + Glyceraldehyde 3-phosphate  (chloroplast)
   Genes: ATYo_0_1G22040 and ATYo_0_1G42180

16. D-Fructose 6-phosphate:D-glyceraldehyde-3-phosphate glycolaldehyde transferase, EC 2.2.1.1
   D-Fructose 6-phosphate + Glyceraldehyde 3-phosphate + 0.173354 prot_G00918 => 2 H+, proton + Xylulose 5-phosphate + Erythrose 4-phosphate  (chloroplast)
   Genes: ATYo_0_3G55460

17. D-glyceraldehyde-3-phosphate:NADP+ oxidoreductase (phosphorylating), EC 1.2.1.13, 1.2.1.59
   NADPH + H+, proton + 3-Phospho-D-glyceroyl phosphate + 0.0236224 prot_G00114 + 0.0234215 prot_G00796 => NADP+ + Orthophosphate + Glyceraldehyde 3-phosphate  (chloroplast)
   Genes: ATYo_0_1G22040 and ATYo_0_3G35610

18. D-fructose-1,6-bisphosphate D-glyceraldehyde-3-phosphate-lyase (glycerone-phosphate-forming) (reversible), EC 4.1.2.13
   4 H+, proton + glycerone phosphate + Glyceraldehyde 3-phosphate + 1.22417 prot_G00420 => Fructose 1,6-bisphosphate  (chloroplast)
   Genes: ATYo_0_2G10100

19. D-fructose-1,6-bisphosphate D-glyceraldehyde-3-phosphate-lyase (glycerone-phosphate-forming), EC 4.1.2.13
   Fructose 1,6-bisphosphate + 0.151835 prot_G00420 => 4 H+, proton + glycerone phosphate + Glyceraldehyde 3-phosphate  (chloroplast)
   Genes: ATYo_0_2G10100

20. D-glyceraldehyde-3-phosphate:NADP+ oxidoreductase (phosphorylating), EC 1.2.1.13, 1.2.1.59
   NADPH + H+, proton + 3-Phospho-D-glyceroyl phosphate + 0.0262377 prot_G00337 + 0.0234215 prot_G00796 => NADP+ + Orthophosphate + Glyceraldehyde 3-phosphate  (chloroplast)
   Genes: ATYo_0_1G42180 and ATYo_0_3G35610

21. D-fructose-1,6-bisphosphate D-glyceraldehyde-3-phosphate-lyase (glycerone-phosphate-forming) (reversible), EC 4.1.2.13
   4 H+, proton + glycerone phosphate + Glyceraldehyde 3-phosphate + 1.24014 prot_G00427 => Fructose 1,6-bisphosphate  (chloroplast)
   Genes: ATYo_0_2G21000

22. D-fructose-1,6-bisphosphate D-glyceraldehyde-3-phosphate-lyase (glycerone-phosphate-forming), EC 4.1.2.13
   Fructose 1,6-bisphosphate + 0.153816 prot_G00427 => 4 H+, proton + glycerone phosphate + Glyceraldehyde 3-phosphate  (chloroplast)
   Genes: ATYo_0_2G21000

23. D-Fructose 6-phosphate:D-glyceraldehyde-3-phosphate glycolaldehyde transferase (reversible), EC 2.2.1.1
   2 H+, proton + Xylulose 5-phosphate + Erythrose 4-phosphate + 0.173307 prot_G00465 => D-Fructose 6-phosphate + Glyceraldehyde 3-phosphate  (chloroplast)
   Genes: ATYo_0_2G43730

24. D-fructose-1,6-bisphosphate D-glyceraldehyde-3-phosphate-lyase (glycerone-phosphate-forming) (reversible), EC 4.1.2.13
   4 H+, proton + glycerone phosphate + Glyceraldehyde 3-phosphate + 1.24274 prot_G00955 => Fructose 1,6-bisphosphate  (chloroplast)
   Genes: ATYo_0_4G46330

25. D-fructose-1,6-bisphosphate D-glyceraldehyde-3-phosphate-lyase (glycerone-phosphate-forming), EC 4.1.2.13
   Fructose 1,6-bisphosphate + 0.154139 prot_G00955 => 4 H+, proton + glycerone phosphate + Glyceraldehyde 3-phosphate  (chloroplast)
   Genes: ATYo_0_4G46330

26. D-Fructose 6-phosphate:D-glyceraldehyde-3-phosphate glycolaldehyde transferase (reversible), EC 2.2.1.1
   2 H+, proton + Xylulose 5-phosphate + Erythrose 4-phosphate + 0.173354 prot_G00918 => D-Fructose 6-phosphate + Glyceraldehyde 3-phosphate  (chloroplast)
   Genes: ATYo_0_3G55460

27. D-xylulose-5-phosphate:thiamin diphosphate glycolaldehydetransferase; (reversible), EC 2.2.1.1
   Glyceraldehyde 3-phosphate + alpha,beta-Dihydroxyethyl-TPP + 0.173307 prot_G00465 => ThPP, Thiamine pyrophosphate + 2 H+, proton + Xylulose 5-phosphate  (chloroplast)
   Genes: ATYo_0_2G43730

28. D-xylulose-5-phosphate:thiamin diphosphate glycolaldehydetransferase;, EC 2.2.1.1
   ThPP, Thiamine pyrophosphate + 2 H+, proton + Xylulose 5-phosphate + 0.173307 prot_G00465 => Glyceraldehyde 3-phosphate + alpha,beta-Dihydroxyethyl-TPP  (chloroplast)
   Genes: ATYo_0_2G43730

29. D-xylulose-5-phosphate:thiamin diphosphate glycolaldehydetransferase; (reversible), EC 2.2.1.1
   Glyceraldehyde 3-phosphate + alpha,beta-Dihydroxyethyl-TPP + 0.173354 prot_G00918 => ThPP, Thiamine pyrophosphate + 2 H+, proton + Xylulose 5-phosphate  (chloroplast)
   Genes: ATYo_0_3G55460

30. D-xylulose-5-phosphate:thiamin diphosphate glycolaldehydetransferase;, EC 2.2.1.1
   ThPP, Thiamine pyrophosphate + 2 H+, proton + Xylulose 5-phosphate + 0.173354 prot_G00918 => Glyceraldehyde 3-phosphate + alpha,beta-Dihydroxyethyl-TPP  (chloroplast)
   Genes: ATYo_0_3G55460

31. D-sedoheptulose-7-phosphate:thiamin diphosphate glycolaldehydetransferase (reversible), EC 2.2.1.1
   D-Ribose 5-phosphate + alpha,beta-Dihydroxyethyl-TPP + 0.173307 prot_G00465 => ThPP, Thiamine pyrophosphate + 2 H+, proton + Sedoheptulose 7-phosphate  (chloroplast)
   Genes: ATYo_0_2G43730

32. D-sedoheptulose-7-phosphate:thiamin diphosphate glycolaldehydetransferase, EC 2.2.1.1
   ThPP, Thiamine pyrophosphate + 2 H+, proton + Sedoheptulose 7-phosphate + 0.173307 prot_G00465 => D-Ribose 5-phosphate + alpha,beta-Dihydroxyethyl-TPP  (chloroplast)
   Genes: ATYo_0_2G43730

33. D-ribose-5-phosphate aldose-ketose-isomerase, EC 5.3.1.6
   D-Ribose 5-phosphate + 0.000129957 prot_G00699 => Ribulose 5-phosphate  (chloroplast)
   Genes: ATYo_0_3G13920

34. D-ribose-5-phosphate aldose-ketose-isomerase (reversible), EC 5.3.1.6
   Ribulose 5-phosphate + 0.00196447 prot_G00699 => D-Ribose 5-phosphate  (chloroplast)
   Genes: ATYo_0_3G13920

35. D-sedoheptulose-7-phosphate:thiamin diphosphate glycolaldehydetransferase (reversible), EC 2.2.1.1
   D-Ribose 5-phosphate + alpha,beta-Dihydroxyethyl-TPP + 0.173354 prot_G00918 => ThPP, Thiamine pyrophosphate + 2 H+, proton + Sedoheptulose 7-phosphate  (chloroplast)
   Genes: ATYo_0_3G55460

36. D-sedoheptulose-7-phosphate:thiamin diphosphate glycolaldehydetransferase, EC 2.2.1.1
   ThPP, Thiamine pyrophosphate + 2 H+, proton + Sedoheptulose 7-phosphate + 0.173354 prot_G00918 => D-Ribose 5-phosphate + alpha,beta-Dihydroxyethyl-TPP  (chloroplast)
   Genes: ATYo_0_3G55460

37. Ru5P kinase, EC 2.7.1.19
   Adenosine 5-triphosphate + Ribulose 5-phosphate + 0.0168559 prot_G00004 => Adenosine 5-diphosphate + H+, proton + Ribulose 1,5-bisphosphate  (chloroplast)
   Genes: ATYo_0_1G38810

38. ATP:3-phospho-D-glycerate 1-phosphotransferase (reversible), EC 2.7.2.3
   Adenosine 5-diphosphate + 3-Phospho-D-glyceroyl phosphate + 0.00435667 prot_G00138 => Adenosine 5-triphosphate + 3-Phosphoglycerate  (chloroplast)
   Genes: ATYo_0_1G51650

39. ATP:3-phospho-D-glycerate 1-phosphotransferase, EC 2.7.2.3
   Adenosine 5-triphosphate + 3-Phosphoglycerate + 0.135432 prot_G00138 => Adenosine 5-diphosphate + 3-Phospho-D-glyceroyl phosphate  (chloroplast)
   Genes: ATYo_0_1G51650

40. ATP:3-phospho-D-glycerate 1-phosphotransferase (reversible), EC 2.7.2.3
   Adenosine 5-diphosphate + 3-Phospho-D-glyceroyl phosphate + 0.00436922 prot_G00692 => Adenosine 5-triphosphate + 3-Phosphoglycerate  (chloroplast)
   Genes: ATYo_0_3G21610

41. ATP:3-phospho-D-glycerate 1-phosphotransferase, EC 2.7.2.3
   Adenosine 5-triphosphate + 3-Phosphoglycerate + 0.135823 prot_G00692 => Adenosine 5-diphosphate + 3-Phospho-D-glyceroyl phosphate  (chloroplast)
   Genes: ATYo_0_3G21610

42. RuBisCO, EC 4.1.1.39
   H2O, water + Ribulose 1,5-bisphosphate + CO2, carbon dioxide + 1.15244 prot_G01211 + 3.58774 prot_O03042 => 2 H+, proton + 2 3-Phosphoglycerate + rubisco carboxylation/oxygenation constraint  (chloroplast)
   Genes: ATYo_0_5G38050 and AtCg00490

43. RuBisCO, EC 4.1.1.39
   H2O, water + Ribulose 1,5-bisphosphate + CO2, carbon dioxide + 1.15257 prot_G01265 + 3.58774 prot_O03042 => 2 H+, proton + 2 3-Phosphoglycerate + rubisco carboxylation/oxygenation constraint  (chloroplast)
   Genes: ATYo_0_5G38060 and AtCg00490

44. sedoheptulose 1,7-bisphosphate D-glyceraldehyde-3-phosphate-lyase (reversible), EC 4.1.2.13
   glycerone phosphate + Erythrose 4-phosphate + 1.22417 prot_G00420 => Sedoheptulose 1,7-bisphosphate  (chloroplast)
   Genes: ATYo_0_2G10100

45. sedoheptulose 1,7-bisphosphate D-glyceraldehyde-3-phosphate-lyase, EC 4.1.2.13
   Sedoheptulose 1,7-bisphosphate + 3264.44 prot_G00420 => glycerone phosphate + Erythrose 4-phosphate  (chloroplast)
   Genes: ATYo_0_2G10100

46. sedoheptulose 1,7-bisphosphate D-glyceraldehyde-3-phosphate-lyase (reversible), EC 4.1.2.13
   glycerone phosphate + Erythrose 4-phosphate + 1.24014 prot_G00427 => Sedoheptulose 1,7-bisphosphate  (chloroplast)
   Genes: ATYo_0_2G21000

47. sedoheptulose 1,7-bisphosphate D-glyceraldehyde-3-phosphate-lyase, EC 4.1.2.13
   Sedoheptulose 1,7-bisphosphate + 3307.04 prot_G00427 => glycerone phosphate + Erythrose 4-phosphate  (chloroplast)
   Genes: ATYo_0_2G21000

48. sedoheptulose 1,7-bisphosphate D-glyceraldehyde-3-phosphate-lyase (reversible), EC 4.1.2.13
   glycerone phosphate + Erythrose 4-phosphate + 1.24274 prot_G00955 => Sedoheptulose 1,7-bisphosphate  (chloroplast)
   Genes: ATYo_0_4G46330

49. sedoheptulose 1,7-bisphosphate D-glyceraldehyde-3-phosphate-lyase, EC 4.1.2.13
   Sedoheptulose 1,7-bisphosphate + 3313.98 prot_G00955 => glycerone phosphate + Erythrose 4-phosphate  (chloroplast)
   Genes: ATYo_0_4G46330

50. Sedoheptulose 1,7-bisphosphate 1-phosphohydrolase, EC 3.1.3.11, 3.1.3.37
   H2O, water + Sedoheptulose 1,7-bisphosphate + 2.33294 prot_G00690 => Orthophosphate + Sedoheptulose 7-phosphate  (chloroplast)
   Genes: ATYo_0_3G50840

51. L-Aspartate:2-oxoglutarate aminotransferase (reversible), EC 2.6.1.1
   Glutamate + Oxaloacetate + 0.0205236 prot_G00526 => alpha-Ketoglutarate, 2-Oxoglutarate + Aspartate  (chloroplast)
   Genes: ATYo_0_2G21800

52. L-Aspartate:2-oxoglutarate aminotransferase, EC 2.6.1.1
   alpha-Ketoglutarate, 2-Oxoglutarate + Aspartate + 0.0205236 prot_G00526 => Glutamate + Oxaloacetate  (chloroplast)
   Genes: ATYo_0_2G21800

53. L-Aspartate:2-oxoglutarate aminotransferase (reversible), EC 2.6.1.1
   Glutamate + Oxaloacetate + 0.0206248 prot_G01093 => alpha-Ketoglutarate, 2-Oxoglutarate + Aspartate  (chloroplast)
   Genes: ATYo_0_4G39360

54. L-Aspartate:2-oxoglutarate aminotransferase, EC 2.6.1.1
   alpha-Ketoglutarate, 2-Oxoglutarate + Aspartate + 0.0206248 prot_G01093 => Glutamate + Oxaloacetate  (chloroplast)
   Genes: ATYo_0_4G39360

Subsystem: Calvin-Benson cycle